One subsystem of AGORA2 Campylobacter coli LMG 9854, a genome-scale metabolic model of Campylobacter coli LMG 9854, version 2.01: 5 reactions and 8 genes.

reaction | equation | compartment | EC | gene rule | PMID
GTP:alpha-D-glucose-1-phosphate guanylyltransferase | D-Glucose 1-phosphate + GTP + H+ → GDP-glucose + Diphosphate | cytosol | - | kdsB [WP_002789166.1] or CCO75_RS02505 | -
ADP:glucose-1-phosphate adenylyltransferase | ADP + D-Glucose 1-phosphate + H+ ⇌ ADP alpha-D-glucoside(2-) + phosphate | cytosol | - | WP_002789756.1 | -
Glucose-1-Phosphate Thymidylyltransferase | dTTP + D-Glucose 1-phosphate + H+ → dTDP-glucose(2-) + Diphosphate | cytosol | 2.7.7.24 | WP_002782985.1 or CCO75_RS01215 | -
DTDPglucose 4, 6-Dehydratase | dTDP-glucose(2-) → dTDP-4-dehydro-6-deoxy-alpha-D-glucose(2-) + H2O | cytosol | 4.2.1.46 | WP_002804678.1 or CCO75_RS01220 | -
UDP-4-amino-4-deoxy-L-arabinose--oxoglutarate aminotransferase | L-glutamate + UDP-4-ketopentose ⇌ 2-Oxoglutarate + UDP-4-amino-4-deoxy-L-arabinose | cytosol | - | WP_002800089.1 | -

Subsystem: Nucleotide sugar metabolism